One subsystem of Generic genome-scale metabolic model of Homo sapiens (QuantitativeBiology/ai-hackathon-humangem), a genome-scale metabolic model of Homo sapiens: 59 reactions and 21 genes.

reaction | equation | compartment | EC | gene rule | PMID
N-acetyllactosaminide alpha-2,3-sialyltransferase (CMP-N-acetylneuraminate) | CMP-N-acetylneuraminate + l2fn2m2masn → CMP + H+ + keratan sulfate I biosynthesis, precursor 1 | Golgi apparatus | 2.4.3.6 | ST3GAL4 or ST3GAL3 | -
UDP-GlcNAc:betaGal beta-1,3-N-acetylglucosaminyltransferase | keratan sulfate I biosynthesis, precursor 1 + UDP-N-acetylglucosamine → H+ + keratan sulfate I biosynthesis, precursor 2 + UDP | Golgi apparatus | 2.4.1.- | B3GNT7 or B3GNT2 or B4GAT1 or B3GNT4 or B3GNT8 or B3GNT3 | -
beta-1,4-galactosyltransferase (keratan sulfate I biosynthesis, precursor 2) | keratan sulfate I biosynthesis, precursor 2 + UDP-galactose → H+ + keratan sulfate I biosynthesis, precursor 3 + UDP | Golgi apparatus | 2.4.1.- | B4GALT1 or B4GALT2 or B4GALT5 or B4GALT3 | -
UDP-GlcNAc:betaGal beta-1,3-N-acetylglucosaminyltransferase | keratan sulfate I biosynthesis, precursor 3 + UDP-N-acetylglucosamine → H+ + keratan sulfate I biosynthesis, precursor 4 + UDP | Golgi apparatus | 2.4.1.- | B3GNT7 or B3GNT2 or B4GAT1 or B3GNT4 or B3GNT8 or B3GNT3 | -
carbohydrate sulfotransferase (keratan sulfate I biosynthesis, precursor 4) | keratan sulfate I biosynthesis, precursor 4 + PAPS → H+ + keratan sulfate I biosynthesis, precursor 5 + PAP | Golgi apparatus | 2.8.2.- | CHST4 or CHST2 or CHST6 | - Closed in the default model.
beta-1,4-galactosyltransferase (keratan sulfate I biosynthesis, precursor 5) | keratan sulfate I biosynthesis, precursor 5 + UDP-galactose → H+ + keratan sulfate I biosynthesis, precursor 6 + UDP | Golgi apparatus | 2.4.1.- | B4GALT1 or B4GALT2 or B4GALT5 or B4GALT3 | -
UDP-GlcNAc:betaGal beta-1,3-N-acetylglucosaminyltransferase | keratan sulfate I biosynthesis, precursor 6 + UDP-N-acetylglucosamine → H+ + keratan sulfate I biosynthesis, precursor 7 + UDP | Golgi apparatus | 2.4.1.- | B3GNT7 or B3GNT2 or B4GAT1 or B3GNT4 or B3GNT8 or B3GNT3 | -
carbohydrate sulfotransferase (keratan sulfate I biosynthesis, precursor 7) | keratan sulfate I biosynthesis, precursor 7 + PAPS → H+ + keratan sulfate I biosynthesis, precursor 8 + PAP | Golgi apparatus | 2.8.2.- | CHST4 or CHST2 or CHST6 | - Closed in the default model.
beta-1,4-galactosyltransferase (keratan sulfate I biosynthesis, precursor 8) | keratan sulfate I biosynthesis, precursor 8 + UDP-galactose → H+ + keratan sulfate I biosynthesis, precursor 9 + UDP | Golgi apparatus | 2.4.1.- | B4GALT1 or B4GALT2 or B4GALT5 or B4GALT3 | -
UDP-GlcNAc:betaGal beta-1,3-N-acetylglucosaminyltransferase | keratan sulfate I biosynthesis, precursor 9 + UDP-N-acetylglucosamine → H+ + keratan sulfate I biosynthesis, precursor 10 + UDP | Golgi apparatus | 2.4.1.- | B3GNT7 or B3GNT2 or B4GAT1 or B3GNT4 or B3GNT8 or B3GNT3 | -
carbohydrate sulfotransferase (keratan sulfate I biosynthesis, precursor 10) | keratan sulfate I biosynthesis, precursor 10 + PAPS → H+ + keratan sulfate I biosynthesis, precursor 11 + PAP | Golgi apparatus | 2.8.2.- | CHST4 or CHST2 or CHST6 | - Closed in the default model.
beta-1,4-galactosyltransferase (keratan sulfate I biosynthesis, precursor 11) | keratan sulfate I biosynthesis, precursor 11 + UDP-galactose → H+ + keratan sulfate I biosynthesis, precursor 12 + UDP | Golgi apparatus | 2.4.1.- | B4GALT1 or B4GALT2 or B4GALT5 or B4GALT3 | -
UDP-GlcNAc:betaGal beta-1,3-N-acetylglucosaminyltransferase | keratan sulfate I biosynthesis, precursor 12 + UDP-N-acetylglucosamine → H+ + keratan sulfate I biosynthesis, precursor 13 + UDP | Golgi apparatus | 2.4.1.- | B3GNT7 or B3GNT2 or B4GAT1 or B3GNT4 or B3GNT8 or B3GNT3 | -
carbohydrate sulfotransferase (keratan sulfate I biosynthesis, precursor 13) | keratan sulfate I biosynthesis, precursor 13 + PAPS → H+ + keratan sulfate I biosynthesis, precursor 14 + PAP | Golgi apparatus | 2.8.2.- | CHST4 or CHST2 or CHST6 | - Closed in the default model.
beta-1,4-galactosyltransferase (keratan sulfate I biosynthesis, precursor 14) | keratan sulfate I biosynthesis, precursor 14 + UDP-galactose → H+ + keratan sulfate I biosynthesis, precursor 15 + UDP | Golgi apparatus | 2.4.1.- | B4GALT1 or B4GALT2 or B4GALT5 or B4GALT3 | -
UDP-GlcNAc:betaGal beta-1,3-N-acetylglucosaminyltransferase | keratan sulfate I biosynthesis, precursor 15 + UDP-N-acetylglucosamine → H+ + keratan sulfate I biosynthesis, precursor 16 + UDP | Golgi apparatus | 2.4.1.- | B3GNT7 or B3GNT2 or B4GAT1 or B3GNT4 or B3GNT8 or B3GNT3 | -
carbohydrate sulfotransferase (keratan sulfate I biosynthesis, precursor 16) | keratan sulfate I biosynthesis, precursor 16 + PAPS → H+ + keratan sulfate I biosynthesis, precursor 17 + PAP | Golgi apparatus | 2.8.2.- | CHST4 or CHST2 or CHST6 | - Closed in the default model.
beta-1,4-galactosyltransferase (keratan sulfate I biosynthesis, precursor 17) | keratan sulfate I biosynthesis, precursor 17 + UDP-galactose → H+ + keratan sulfate I biosynthesis, precursor 18 + UDP | Golgi apparatus | 2.4.1.- | B4GALT1 or B4GALT2 or B4GALT5 or B4GALT3 | -
UDP-GlcNAc:betaGal beta-1,3-N-acetylglucosaminyltransferase | keratan sulfate I biosynthesis, precursor 18 + UDP-N-acetylglucosamine → H+ + keratan sulfate I biosynthesis, precursor 19 + UDP | Golgi apparatus | 2.4.1.- | B3GNT7 or B3GNT2 or B4GAT1 or B3GNT4 or B3GNT8 or B3GNT3 | -
carbohydrate sulfotransferase (keratan sulfate I biosynthesis, precursor 19) | keratan sulfate I biosynthesis, precursor 19 + PAPS → H+ + keratan sulfate I biosynthesis, precursor 20 + PAP | Golgi apparatus | 2.8.2.- | CHST4 or CHST2 or CHST6 | - Closed in the default model.
beta-1,4-galactosyltransferase (keratan sulfate I biosynthesis, precursor 20) | keratan sulfate I biosynthesis, precursor 20 + UDP-galactose → H+ + keratan sulfate I biosynthesis, precursor 21 + UDP | Golgi apparatus | 2.4.1.- | B4GALT1 or B4GALT2 or B4GALT5 or B4GALT3 | -
UDP-GlcNAc:betaGal beta-1,3-N-acetylglucosaminyltransferase | keratan sulfate I biosynthesis, precursor 21 + UDP-N-acetylglucosamine → H+ + keratan sulfate I biosynthesis, precursor 22 + UDP | Golgi apparatus | 2.4.1.- | B3GNT7 or B3GNT2 or B4GAT1 or B3GNT4 or B3GNT8 or B3GNT3 | -
carbohydrate sulfotransferase (keratan sulfate I biosynthesis, precursor 22) | keratan sulfate I biosynthesis, precursor 22 + PAPS → H+ + keratan sulfate I biosynthesis, precursor 23 + PAP | Golgi apparatus | 2.8.2.- | CHST4 or CHST2 or CHST6 | - Closed in the default model.
beta-1,4-galactosyltransferase (keratan sulfate I biosynthesis, precursor 23) | keratan sulfate I biosynthesis, precursor 23 + UDP-galactose → H+ + keratan sulfate I biosynthesis, precursor 24 + UDP | Golgi apparatus | 2.4.1.- | B4GALT1 or B4GALT2 or B4GALT5 or B4GALT3 | -
UDP-GlcNAc:betaGal beta-1,3-N-acetylglucosaminyltransferase | keratan sulfate I biosynthesis, precursor 24 + UDP-N-acetylglucosamine → H+ + keratan sulfate I biosynthesis, precursor 25 + UDP | Golgi apparatus | 2.4.1.- | B3GNT7 or B3GNT2 or B4GAT1 or B3GNT4 or B3GNT8 or B3GNT3 | -
carbohydrate sulfotransferase (keratan sulfate I biosynthesis, precursor 25) | keratan sulfate I biosynthesis, precursor 25 + PAPS → H+ + keratan sulfate I biosynthesis, precursor 26 + PAP | Golgi apparatus | 2.8.2.- | CHST4 or CHST2 or CHST6 | - Closed in the default model.
beta-1,4-galactosyltransferase (keratan sulfate I biosynthesis, precursor 26) | keratan sulfate I biosynthesis, precursor 26 + UDP-galactose → H+ + keratan sulfate I biosynthesis, precursor 27 + UDP | Golgi apparatus | 2.4.1.- | B4GALT1 or B4GALT2 or B4GALT5 or B4GALT3 | -
UDP-GlcNAc:betaGal beta-1,3-N-acetylglucosaminyltransferase | keratan sulfate I biosynthesis, precursor 27 + UDP-N-acetylglucosamine → H+ + keratan sulfate I biosynthesis, precursor 28 + UDP | Golgi apparatus | 2.4.1.- | B3GNT7 or B3GNT2 or B4GAT1 or B3GNT4 or B3GNT8 or B3GNT3 | -
carbohydrate sulfotransferase (keratan sulfate I biosynthesis, precursor 28) | keratan sulfate I biosynthesis, precursor 28 + PAPS → H+ + keratan sulfate I biosynthesis, precursor 29 + PAP | Golgi apparatus | 2.8.2.- | CHST4 or CHST2 or CHST6 | - Closed in the default model.
beta-1,4-galactosyltransferase (keratan sulfate I biosynthesis, precursor 29) | keratan sulfate I biosynthesis, precursor 29 + UDP-galactose → H+ + keratan sulfate I biosynthesis, precursor 30 + UDP | Golgi apparatus | 2.4.1.- | B4GALT1 or B4GALT2 or B4GALT5 or B4GALT3 | -
UDP-GlcNAc:betaGal beta-1,3-N-acetylglucosaminyltransferase | keratan sulfate I biosynthesis, precursor 30 + UDP-N-acetylglucosamine → H+ + keratan sulfate I biosynthesis, precursor 31 + UDP | Golgi apparatus | 2.4.1.- | B3GNT7 or B3GNT2 or B4GAT1 or B3GNT4 or B3GNT8 or B3GNT3 | -
carbohydrate sulfotransferase (keratan sulfate I biosynthesis, precursor 31) | keratan sulfate I biosynthesis, precursor 31 + PAPS → H+ + keratan sulfate I biosynthesis, precursor 32 + PAP | Golgi apparatus | 2.8.2.- | CHST4 or CHST2 or CHST6 | - Closed in the default model.
beta-1,4-galactosyltransferase (keratan sulfate I biosynthesis, precursor 32) | keratan sulfate I biosynthesis, precursor 32 + UDP-galactose → H+ + keratan sulfate I biosynthesis, precursor 33 + UDP | Golgi apparatus | 2.4.1.- | B4GALT1 or B4GALT2 or B4GALT5 or B4GALT3 | -
UDP-GlcNAc:betaGal beta-1,3-N-acetylglucosaminyltransferase | keratan sulfate I biosynthesis, precursor 33 + UDP-N-acetylglucosamine → H+ + keratan sulfate I biosynthesis, precursor 34 + UDP | Golgi apparatus | 2.4.1.- | B3GNT7 or B3GNT2 or B4GAT1 or B3GNT4 or B3GNT8 or B3GNT3 | -
carbohydrate sulfotransferase (keratan sulfate I biosynthesis, precursor 34) | keratan sulfate I biosynthesis, precursor 34 + PAPS → H+ + keratan sulfate I biosynthesis, precursor 35 + PAP | Golgi apparatus | 2.8.2.- | CHST4 or CHST2 or CHST6 | - Closed in the default model.
beta-1,4-galactosyltransferase (keratan sulfate I biosynthesis, precursor 35) | keratan sulfate I biosynthesis, precursor 35 + UDP-galactose → H+ + keratan sulfate I biosynthesis, precursor 36 + UDP | Golgi apparatus | 2.4.1.- | B4GALT1 or B4GALT2 or B4GALT5 or B4GALT3 | -
chondroitin 6-sulfotransferase (keratan sulfate I biosynthesis, precursor 36) | keratan sulfate I biosynthesis, precursor 36 + PAPS → H+ + keratan sulfate I + PAP | Golgi apparatus | 2.8.2.17, 2.8.2.21 | CHST3 or CHST7 or CHST1 | - Closed in the default model.
beta-galactoside alpha-2,3-sialyltransferase (CMP-N-acetylneuraminate) | CMP-N-acetylneuraminate + core 2 → CMP + H+ + keratan sulfate II biosynthesis, precursor 1 | Golgi apparatus | 2.4.3.4 | ST3GAL1 or ST3GAL4 or ST3GAL2 | -
beta-1,4-galactosyltransferase (keratan sulfate II biosynthesis, precursor 1) | keratan sulfate II biosynthesis, precursor 1 + UDP-galactose → H+ + keratan sulfate II biosynthesis, precursor 2 + UDP | Golgi apparatus | 2.4.1.- | B4GALT1 or B4GALT2 or B4GALT5 or B4GALT3 | -
UDP-GlcNAc:betaGal beta-1,3-N-acetylglucosaminyltransferase | keratan sulfate II biosynthesis, precursor 2 + UDP-N-acetylglucosamine → H+ + keratan sulfate II biosynthesis, precursor 3 + UDP | Golgi apparatus | 2.4.1.- | B3GNT7 or B3GNT2 or B4GAT1 or B3GNT4 or B3GNT8 or B3GNT3 | -
beta-1,4-galactosyltransferase (keratan sulfate II biosynthesis, precursor 3) | keratan sulfate II biosynthesis, precursor 3 + UDP-galactose → H+ + keratan sulfate II biosynthesis, precursor 4 + UDP | Golgi apparatus | 2.4.1.- | B4GALT1 or B4GALT2 or B4GALT5 or B4GALT3 | -
UDP-GlcNAc:betaGal beta-1,3-N-acetylglucosaminyltransferase | keratan sulfate II biosynthesis, precursor 4 + UDP-N-acetylglucosamine → H+ + keratan sulfate II biosynthesis, precursor 5 + UDP | Golgi apparatus | 2.4.1.- | B3GNT7 or B3GNT2 or B4GAT1 or B3GNT4 or B3GNT8 or B3GNT3 | -
carbohydrate sulfotransferase (keratan sulfate II biosynthesis, precursor 5) | keratan sulfate II biosynthesis, precursor 5 + PAPS → H+ + keratan sulfate II biosynthesis, precursor 6 + PAP | Golgi apparatus | 2.8.2.- | CHST4 or CHST2 or CHST6 | - Closed in the default model.
beta-1,4-galactosyltransferase (keratan sulfate II biosynthesis, precursor 6) | keratan sulfate II biosynthesis, precursor 6 + UDP-galactose → H+ + keratan sulfate II biosynthesis, precursor 7 + UDP | Golgi apparatus | 2.4.1.- | B4GALT1 or B4GALT2 or B4GALT5 or B4GALT3 | -
UDP-GlcNAc:betaGal beta-1,3-N-acetylglucosaminyltransferase | keratan sulfate II biosynthesis, precursor 7 + UDP-N-acetylglucosamine → H+ + keratan sulfate II biosynthesis, precursor 8 + UDP | Golgi apparatus | 2.4.1.- | B3GNT7 or B3GNT2 or B4GAT1 or B3GNT4 or B3GNT8 or B3GNT3 | -
carbohydrate sulfotransferase (keratan sulfate II biosynthesis, precursor 8) | keratan sulfate II biosynthesis, precursor 8 + PAPS → H+ + keratan sulfate II biosynthesis, precursor 9 + PAP | Golgi apparatus | 2.8.2.- | CHST5 or CHST4 or CHST2 or CHST6 | -
beta-1,4-galactosyltransferase (keratan sulfate II biosynthesis, precursor 9) | keratan sulfate II biosynthesis, precursor 9 + UDP-galactose → H+ + keratan sulfate II biosynthesis, precursor 10 + UDP | Golgi apparatus | 2.4.1.- | B4GALT1 or B4GALT2 or B4GALT5 or B4GALT3 | -
chondroitin 6-sulfotransferase (keratan sulfate II biosynthesis, precursor 10) | keratan sulfate II biosynthesis, precursor 10 + PAPS → H+ + keratan sulfate II (core 2-linked) + PAP | Golgi apparatus | 2.8.2.17, 2.8.2.21 | CHST3 or CHST7 or CHST1 | - Closed in the default model.
beta-1,4-galactosyltransferase (core 4) | core 4 + 2 UDP-galactose → 2 H+ + keratan sulfate II (core 4-linked), biosynthesis, precursor 1 + 2 UDP | Golgi apparatus | 2.4.1.- | B4GALT1 or B4GALT2 or B4GALT5 or B4GALT3 | -
beta-galactoside alpha-2,3-sialyltransferase (CMP-N-acetylneuraminate) | CMP-N-acetylneuraminate + keratan sulfate II (core 4-linked), biosynthesis, precursor 1 → CMP + H+ + keratan sulfate II (core 4-linked), biosynthesis, precursor 2 | Golgi apparatus | 2.4.3.4 | ST3GAL1 or ST3GAL4 or ST3GAL2 | -
UDP-GlcNAc:betaGal beta-1,3-N-acetylglucosaminyltransferase | keratan sulfate II (core 4-linked), biosynthesis, precursor 2 + UDP-N-acetylglucosamine → H+ + keratan sulfate II (core 4-linked), biosynthesis, precursor 3 + UDP | Golgi apparatus | 2.4.1.- | B3GNT7 or B3GNT2 or B4GAT1 or B3GNT4 or B3GNT8 or B3GNT3 | -
beta-1,4-galactosyltransferase | keratan sulfate II (core 4-linked), biosynthesis, precursor 3 + UDP-galactose → H+ + keratan sulfate II (core 4-linked), biosynthesis, precursor 4 + UDP | Golgi apparatus | 2.4.1.- | B4GALT1 or B4GALT2 or B4GALT5 or B4GALT3 | -
UDP-GlcNAc:betaGal beta-1,3-N-acetylglucosaminyltransferase | keratan sulfate II (core 4-linked), biosynthesis, precursor 4 + UDP-N-acetylglucosamine → H+ + keratan sulfate II (core 4-linked), biosynthesis, precursor 5 + UDP | Golgi apparatus | 2.4.1.- | B3GNT7 or B3GNT2 or B4GAT1 or B3GNT4 or B3GNT8 or B3GNT3 | -
carbohydrate sulfotransferase | keratan sulfate II (core 4-linked), biosynthesis, precursor 5 + PAPS → H+ + keratan sulfate II (core 4-linked), biosynthesis, precursor 6 + PAP | Golgi apparatus | 2.8.2.- | CHST4 or CHST2 or CHST6 | - Closed in the default model.
beta-1,4-galactosyltransferase | keratan sulfate II (core 4-linked), biosynthesis, precursor 6 + UDP-galactose → H+ + keratan sulfate II (core 4-linked), biosynthesis, precursor 7 + UDP | Golgi apparatus | 2.4.1.- | B4GALT1 or B4GALT2 or B4GALT5 or B4GALT3 | -
UDP-GlcNAc:betaGal beta-1,3-N-acetylglucosaminyltransferase | keratan sulfate II (core 4-linked), biosynthesis, precursor 7 + UDP-N-acetylglucosamine → H+ + keratan sulfate II (core 4-linked), biosynthesis, precursor 8 + UDP | Golgi apparatus | 2.4.1.- | B3GNT7 or B3GNT2 or B4GAT1 or B3GNT4 or B3GNT8 or B3GNT3 | -
carbohydrate sulfotransferase | keratan sulfate II (core 4-linked), biosynthesis, precursor 8 + PAPS → H+ + keratan sulfate II (core 4-linked), biosynthesis, precursor 9 + PAP | Golgi apparatus | 2.8.2.- | CHST4 or CHST2 or CHST6 | - Closed in the default model.
beta-1,4-galactosyltransferase | keratan sulfate II (core 4-linked), biosynthesis, precursor 9 + UDP-galactose → H+ + keratan sulfate II (core 4-linked), biosynthesis, precursor 10 + UDP | Golgi apparatus | 2.4.1.- | B4GALT1 or B4GALT2 or B4GALT5 or B4GALT3 | -
carbohydrate sulfotransferase | keratan sulfate II (core 4-linked), biosynthesis, precursor 10 + PAPS → H+ + keratan sulfate II (core 4-linked) + PAP | Golgi apparatus | 2.8.2.17, 2.8.2.21 | CHST3 or CHST7 or CHST1 | - Closed in the default model.

Genes: ST3GAL4, ST3GAL3, B3GNT7, B3GNT2, B4GAT1, B3GNT4, B3GNT8, B3GNT3, B4GALT1, B4GALT2, B4GALT5, B4GALT3, CHST4, CHST2, CHST6, CHST3, CHST7, CHST1, ST3GAL1, ST3GAL2, CHST5

Subsystem: Keratan sulfate biosynthesis